Lysine biosynthesis in Dickeya dadantii (strain 3937)
Subsystem of Path2Models BMID000000141908, a genome-scale metabolic model of Dickeya dadantii (strain 3937). It holds 17 reactions and 42 genes.
The model assigns no subsystems; reactions are grouped by the KEGG pathway of their KEGG reaction, so a group may be only a fragment of its pathway. Arrows are two-way because the pipeline did not curate directions.

1. ATP:L-aspartate 4-phosphotransferase, EC 2.7.2.4
   ATP + L-aspartate(1-) ⇌ 4-phosphonato-L-aspartic acid(2-) + ADP  (intracellular)
   Genes: Dda3937_00394 or Dda3937_02135 or Dda3937_03889 or MetaCyc_GHFQ_4145_MONOMER

2. L-Aspartate-4-semialdehyde:NADP+ oxidoreductase (phosphorylating), EC 1.2.1.11
   H(+) + 4-phosphonato-L-aspartic acid(2-) + NADPH ⇌ L-aspartate 4-semialdehyde + NADP(+) + phosphate  (intracellular)
   Genes: Dda3937_00326 or MetaCyc_GHFQ_3166_MONOMER or MetaCyc_GHFQ_4302_MONOMER

3. L-Homoserine:NAD+ oxidoreductase, EC 1.1.1.3
   H(+) + NADH(2-) + L-aspartate 4-semialdehyde ⇌ L-homoserine zwitterion + NAD(+)  (intracellular)
   Genes: Dda3937_00394 or Dda3937_03889

4. L-homoserine:NADP+ oxidoreductase, EC 1.1.1.3
   H(+) + L-aspartate 4-semialdehyde + NADPH ⇌ L-homoserine zwitterion + NADP(+)  (intracellular)
   Genes: Dda3937_00394 or Dda3937_03889 or MetaCyc_GHFQ_198_MONOMER or MetaCyc_GHFQ_4017_MONOMER

5. 2,3,4,5-Tetrahydrodipicolinate:NADP+ oxidoreductase, EC 1.3.1.26
   H(+) + NADPH + (S)-2,3-dihydrodipicolinate ⇌ (S)-2,3,4,5-tetrahydrodipicolinate(2-) + NADP(+)  (intracellular)
   Genes: Dda3937_01391

6. 2,3,4,5-Tetrahydrodipicolinate:NAD+ oxidoreductase, EC 1.3.1.26
   H(+) + NADH(2-) + (S)-2,3-dihydrodipicolinate ⇌ (S)-2,3,4,5-tetrahydrodipicolinate(2-) + NAD(+)  (intracellular)
   Genes: Dda3937_01391

7. Succinyl-CoA:2,3,4,5-tetrahydropyridine-2,6-dicarboxylate N-succinyltransferase, EC 2.3.1.117
   H2O + (S)-2,3,4,5-tetrahydrodipicolinate(2-) + succinyl-CoA(5-) ⇌ CoA + L-2-succinylamino-6-oxoheptanedioate(3-)  (intracellular)
   Genes: Dda3937_00876

8. N-Succinyl-L-2,6-diaminoheptanedioate:2-oxoglutarate amino-transferase, EC 2.6.1.17
   L-2-succinylamino-6-oxoheptanedioate(3-) + L-glutamate ⇌ N-(3-carboxylatopropionyl)-LL-2,6-diaminopimelate(2-) + 2-oxoglutarate  (intracellular)
   Genes: Dda3937_00547 or MetaCyc_GHFQ_3245_MONOMER

9. acetyl-CoA:2-oxoglutarate C-acetyltransferase (thioester-hydrolysing, carboxymethyl forming), EC 2.3.3.14, 4.1.3.21
   H2O + 2-oxoglutarate + acetyl-CoA(4-) ⇌ H(+) + (2R)-homocitrate + CoA  (intracellular)
   Genes: Dda3937_02173 or MetaCyc_GHFQ_4106_MONOMER

10. 2-Hydroxybutane-1,2,4-tricarboxylate hydro-lyase, EC 4.2.1.114, 4.2.1.36, 4.2.1.79
   H2O + but-1-ene-1,2,4-tricarboxylate ⇌ (2R)-homocitrate  (intracellular)
   Genes: Dda3937_04039

11. N-Succinyl-LL-2,6-diaminoheptanedioate amidohydrolase, EC 3.5.1.18
   succinate(2-) + (2S,6S)-2,6-diaminopimelic acid dizwitterion ⇌ N-(3-carboxylatopropionyl)-LL-2,6-diaminopimelate(2-) + H2O  (intracellular)
   Genes: Dda3937_02499 or Dda3937_03183 or MetaCyc_GHFQ_1311_MONOMER or MetaCyc_GHFQ_4342_MONOMER

12. R04336, EC 3.5.99.-
   H(+) + H2O + (S)-2,3,4,5-tetrahydrodipicolinate(2-) ⇌ (S)-2-amino-6-oxopimelate  (intracellular)

13. L-aspartate-4-semialdehyde hydro-lyase [adding pyruvate and cyclizing; (2S,4S)-4-hydroxy-2,3,4,5-tetrahydrodipicolinate-forming], EC 4.3.3.-, 4.3.3.7
   pyruvate + L-aspartate 4-semialdehyde ⇌ H(+) + H2O + (4S)-4-hydroxy-2,3,4,5-tetrahydro-(2S)-dipicolinate  (intracellular)
   Genes: Dda3937_00342 or Dda3937_02507 or Dda3937_02529 or Dda3937_02630 or Dda3937_02997 or MetaCyc_GHFQ_84_MONOMER or MetaCyc_GHFQ_1303_MONOMER or MetaCyc_GHFQ_1734_MONOMER or MetaCyc_GHFQ_3898_MONOMER or MetaCyc_GHFQ_4286_MONOMER

14. UDP-N-acetylmuramoyl-L-alanyl-D-glutamyl-meso-2,6-diaminoheptanedioate:D-alanyl-D-alanine ligase(ADP-forming), EC 6.3.2.10, 6.3.2.15
   H(+) + UDP-N-acetylmuramoyl-L-alanyl-D-glutamyl-6-carboxy-L-lysyl-D-alanyl-D-alanine + ADP + phosphate ⇌ UDP-N-acetylmuramoyl-L-alanyl-D-gamma-glutamyl-meso-2,6-diaminoheptanedioate(4-) + ATP + D-alanyl-D-alanine  (intracellular)
   Genes: Dda3937_02442 or MetaCyc_GHFQ_3941_MONOMER

15. UDP-N-acetylmuramoyl-L-alanyl-D-glutamate:(L)-meso-2,6-diaminoheptanedioate gamma-ligase (ADP-forming), EC 6.3.2.13
   H(+) + UDP-N-acetylmuramoyl-L-alanyl-D-gamma-glutamyl-meso-2,6-diaminoheptanedioate(4-) + ADP + phosphate ⇌ ATP + meso-2,6-diaminopimelic acid dizwitterion + UDP-N-acetylmuramoyl-L-alanyl-D-glutamate(4-)  (intracellular)
   Genes: Dda3937_02443 or MetaCyc_GHFQ_3942_MONOMER

16. LL-2,6-Diaminoheptanedioate 2-epimerase, EC 5.1.1.7
   (2S,6S)-2,6-diaminopimelic acid dizwitterion ⇌ meso-2,6-diaminopimelic acid dizwitterion  (intracellular)
   Genes: Dda3937_00297 or MetaCyc_GHFQ_4333_MONOMER

17. meso-2,6-diaminoheptanedioate carboxy-lyase (L-lysine-forming), EC 4.1.1.20
   H(+) + meso-2,6-diaminopimelic acid dizwitterion ⇌ CO(2) + L-lysinium(1+)  (intracellular)
   Genes: Dda3937_02577 or Dda3937_02853 or Dda3937_03216 or MetaCyc_GHFQ_1667_MONOMER or MetaCyc_GHFQ_3808_MONOMER or MetaCyc_GHFQ_4504_MONOMER

Genes: Dda3937_00394, Dda3937_02135, Dda3937_03889, MetaCyc_GHFQ_4145_MONOMER, Dda3937_00326, MetaCyc_GHFQ_3166_MONOMER, MetaCyc_GHFQ_4302_MONOMER, MetaCyc_GHFQ_198_MONOMER, MetaCyc_GHFQ_4017_MONOMER, Dda3937_02442, MetaCyc_GHFQ_3941_MONOMER, Dda3937_00342, Dda3937_02507, Dda3937_02529, Dda3937_02630, Dda3937_02997, MetaCyc_GHFQ_84_MONOMER, MetaCyc_GHFQ_1303_MONOMER, MetaCyc_GHFQ_1734_MONOMER, MetaCyc_GHFQ_3898_MONOMER, MetaCyc_GHFQ_4286_MONOMER, Dda3937_01391, Dda3937_00876, Dda3937_00547, MetaCyc_GHFQ_3245_MONOMER, Dda3937_02499, Dda3937_03183, MetaCyc_GHFQ_1311_MONOMER, MetaCyc_GHFQ_4342_MONOMER, Dda3937_00297, MetaCyc_GHFQ_4333_MONOMER, Dda3937_02577, Dda3937_02853, Dda3937_03216, MetaCyc_GHFQ_1667_MONOMER, MetaCyc_GHFQ_3808_MONOMER, MetaCyc_GHFQ_4504_MONOMER, Dda3937_02173, MetaCyc_GHFQ_4106_MONOMER, Dda3937_02443, MetaCyc_GHFQ_3942_MONOMER, Dda3937_04039